Metabolic pathways - Streptomyces inhibens (part 9 of 10)
KEGG pathway sine01100
Organism: Streptomyces inhibens (Prokaryotes > Bacteria > Actinomycetota > Streptomyces)
Projected from a reference pathway through KEGG orthologs, so not all of it need apply to this organism.

[Further reactions]
- Pyridoxal phosphate <=> Pyridoxamine phosphate. Pyridoxamine phosphate + H2O + Oxygen <=> Pyridoxal phosphate + Ammonia + Hydrogen peroxide (R00277, EC 1.4.3.5). Catalysed by pyridoxamine 5'-phosphate oxidase: KI385_20000, pdxH.
- D-Gluconic acid <=> D-Glucono-1,5-lactone. D-Glucono-1,5-lactone + H2O <=> D-Gluconic acid (R01519, EC 3.1.1.17). Catalysed by gluconolactonase: KI385_00415.
- D-Glucono-1,5-lactone <=> beta-D-Glucose. beta-D-Glucose + NAD+ <=> D-Glucono-1,5-lactone + NADH + H+ (R01520, EC 1.1.1.47). Catalysed by glucose 1-dehydrogenase: KI385_22120.
- D-Glucono-1,5-lactone <=> beta-D-Glucose. beta-D-Glucose + NADP+ <=> D-Glucono-1,5-lactone + NADPH + H+ (R01521, EC 1.1.1.47). Catalysed by glucose 1-dehydrogenase: KI385_22120.
- D-Gluconic acid <=> 6-Phospho-D-gluconate. ATP + D-Gluconic acid <=> ADP + 6-Phospho-D-gluconate (R01737, EC 2.7.1.12). Catalysed by gluconokinase: KI385_22090, KI385_28265.
- O-Phospho-L-serine <=> S-Sulfo-L-cysteine. O-Phospho-L-serine + Thiosulfate <=> S-Sulfo-L-cysteine + Orthophosphate (R12092, EC 2.8.5.1). Catalysed by S-sulfo-L-cysteine synthase (3-phospho-L-serine-dependent): KI385_01465, KI385_34740.
- Tryptamine <=> Indole-3-acetaldehyde. Tryptamine + H2O + Oxygen <=> Indole-3-acetaldehyde + Ammonia + Hydrogen peroxide (R02173, EC 1.4.3.4). Catalysed by monoamine oxidase: KI385_03665, KI385_38590, KI385_38600.
- 3-Hydroxy-9,10-secoandrosta-1,3,5(10)-triene-9,17-dione <=> 3,4-Dihydroxy-9,10-secoandrosta-1,3,5(10)-triene-9,17-dione. 3-Hydroxy-9,10-secoandrosta-1,3,5(10)-triene-9,17-dione + Reduced FMN + Oxygen <=> 3,4-Dihydroxy-9,10-secoandrosta-1,3,5(10)-triene-9,17-dione + FMN + H2O (R09819, EC 1.14.14.12). Catalysed by 3-hydroxy-9,10-secoandrosta-1,3,5(10)-triene-9,17-dione monooxygenase reductase component: KI385_20040.
- 3-[(3aS,4S,7aS)-7a-Methyl-1,5-dioxo-octahydro-1H-inden-4-yl]propanoate <=> 3-[(3aS,4S,7aS)-7a-Methyl-1,5-dioxo-octahydro-1H-inden-4-yl]propanoyl-CoA. ATP + 3-[(3aS,4S,7aS)-7a-Methyl-1,5-dioxo-octahydro-1H-inden-4-yl]propanoate + CoA <=> AMP + Diphosphate + 3-[(3aS,4S,7aS)-7a-Methyl-1,5-dioxo-octahydro-1H-inden-4-yl]propanoyl-CoA (R10769, EC 6.2.1.41). Catalysed by HIP---CoA ligase: KI385_19910.
- Thymine <=> Thymidine. Thymidine + Orthophosphate <=> Thymine + 2-Deoxy-D-ribose 1-phosphate (R01570, EC 2.4.2.4). Catalysed by thymidine phosphorylase: KI385_28350.
- Thymidine <=> dTMP. ATP + Thymidine <=> ADP + dTMP (R01567, EC 2.7.1.21). Catalysed by thymidine kinase: KI385_32935.
- dTTP <=> dTMP. dTTP + H2O <=> dTMP + Diphosphate (R11323, EC 3.6.1.-). Catalysed by nucleoside triphosphate pyrophosphatase: KI385_28525.
- Thymidine <=> dTMP. dTMP + H2O <=> Thymidine + Orthophosphate (R01569, EC 3.1.3.5). Catalysed by 5'-nucleotidase: KI385_09925, KI385_26645; 5'-nucleotidase: KI385_17510.
- 7,8-Diaminononanoate <=> 8-Amino-7-(carboxyamino)nonanoate. 7,8-Diaminononanoate + CO2 <=> 8-Amino-7-(carboxyamino)nonanoate (R12933, EC 6.3.3.3). Catalysed by dethiobiotin synthetase: bioD.
- 3-Hydroxypimeloyl-CoA <=> 3-Oxopimeloyl-CoA. 3-Hydroxypimeloyl-CoA + NAD+ <=> 3-Oxopimeloyl-CoA + NADH + H+ (R05305, EC 1.1.1.35). Catalysed by 3-hydroxyacyl-CoA dehydrogenase / enoyl-CoA hydratase / 3-hydroxybutyryl-CoA epimerase: KI385_36560.
- 3-Oxopimeloyl-CoA <=> Glutaryl-CoA. 3-Oxopimeloyl-CoA + CoA <=> Glutaryl-CoA + Acetyl-CoA (R05586, EC 2.3.1.16). Catalysed by acetyl-CoA acyltransferase: KI385_05760, KI385_14725, KI385_14620, KI385_33935.
- Biotin <=> Biotinyl-5'-AMP. ATP + Biotin <=> Diphosphate + Biotinyl-5'-AMP (R01074, EC 6.3.4.15). Catalysed by BirA family transcriptional regulator, biotin operon repressor / biotin---[acetyl-CoA-carboxylase] ligase: KI385_28545.
- Biotinyl-5'-AMP <=> Holo-[carboxylase]. Biotinyl-5'-AMP + Apo-[carboxylase] <=> AMP + Holo-[carboxylase] (R05145, EC 6.3.4.15). Catalysed by BirA family transcriptional regulator, biotin operon repressor / biotin---[acetyl-CoA-carboxylase] ligase: KI385_28545.
- (S)-Allantoin <=> (R)(-)-Allantoin (R03925, EC 5.1.99.3). Catalysed by allantoin racemase: KI385_35380.
- Urea <=> HCO3-. Urea + 2 H2O <=> HCO3- + 2 Ammonia (R13420, EC 3.5.1.5). Catalysed by urease subunit alpha: ureC (KI385_01715), KI385_31385, KI385_39880; urease subunit beta: KI385_39875; urease subunit gamma: KI385_39870; urease subunit gamma/beta: KI385_01720, ureA (KI385_31380).
- HCO3- <=> CO2. HCO3- + H+ <=> CO2 + H2O (R10092, EC 4.2.1.1). Catalysed by carbonic anhydrase: KI385_01540, KI385_06245, KI385_13080, KI385_24945, KI385_29160.
- alpha-Maltose 1-phosphate <=> Amylose. alpha-Maltose 1-phosphate + Amylose(n) <=> Orthophosphate + Amylose(n+2) (R09994, EC 2.4.99.16). Catalysed by starch synthase (maltosyl-transferring): KI385_30825.
- Starch <=> Dextrin. Starch <=> Dextrin + Maltose (R02112, EC 3.2.1.1). Catalysed by alpha-amylase: KI385_37780; maltose alpha-D-glucosyltransferase / alpha-amylase: treS (KI385_30820).
- Maltodextrin <=> Maltose. Maltodextrin + H2O <=> Maltose (R11262, EC 3.2.1.1). Catalysed by alpha-amylase: KI385_37780; maltose alpha-D-glucosyltransferase / alpha-amylase: treS.
- Maltose <=> D-Glucose. Maltose + H2O <=> 2 D-Glucose (R00028, EC 3.2.1.20). Catalysed by alpha-glucosidase: KI385_05455, KI385_07370, KI385_13775, KI385_13795.
- Maltose <=> alpha,alpha-Trehalose (R01557, EC 5.4.99.16). Catalysed by maltose alpha-D-glucosyltransferase / alpha-amylase: treS.
- Maltose <=> D-Glucose. Amylose + n D-Glucose <=> n Maltose (R05196, EC 2.4.1.25). Catalysed by 4-alpha-glucanotransferase: malQ.
- Maltose <=> alpha-Maltose 1-phosphate. ATP + Maltose <=> ADP + alpha-Maltose 1-phosphate (R09945, EC 2.7.1.175). Catalysed by maltokinase: KI385_30815.
- 6-Pyruvoyltetrahydropterin <=> 6-Lactoyl-5,6,7,8-tetrahydropterin. 6-Lactoyl-5,6,7,8-tetrahydropterin + NADP+ <=> 6-Pyruvoyltetrahydropterin + NADPH + H+ (R04285, EC 1.1.1.184). Catalysed by carbonyl reductase 1: KI385_43255.
- 7,8-Dihydrobiopterin <=> Sepiapterin. 7,8-Dihydrobiopterin + NADP+ <=> Sepiapterin + NADPH + H+ (R02975, EC 1.1.1.184). Catalysed by carbonyl reductase 1: KI385_43255.
- Tetrahydrobiopterin <=> 4a-Hydroxytetrahydrobiopterin. L-Phenylalanine + Tetrahydrobiopterin + Oxygen <=> L-Tyrosine + 4a-Hydroxytetrahydrobiopterin (R07211, EC 1.14.16.1). Catalysed by phenylalanine-4-hydroxylase: KI385_38310.
- 4a-Hydroxytetrahydrobiopterin <=> Dihydrobiopterin. 4a-Hydroxytetrahydrobiopterin <=> Dihydrobiopterin + H2O (R04734, EC 4.2.1.96). Catalysed by 4a-hydroxytetrahydrobiopterin dehydratase: KI385_36115.
- Naringenin <=> Naringenin 7-O-beta-D-glucoside. Naringenin 7-O-beta-D-glucoside + H2O <=> Naringenin + beta-D-Glucose (R13081, EC 3.2.1.21). Catalysed by beta-glucosidase: KI385_15195; beta-glucosidase: KI385_08190, KI385_16000, KI385_39195.
- Tyramine <=> 4-Hydroxyphenylacetaldehyde. Tyramine + H2O + Oxygen <=> 4-Hydroxyphenylacetaldehyde + Ammonia + Hydrogen peroxide (R02382, EC 1.4.3.21, 1.4.3.4). Catalysed by monoamine oxidase: KI385_03665, KI385_38590, KI385_38600; primary-amine oxidase: KI385_34335.
- L-2,4-Diaminobutanoate <=> 1,3-Diaminopropane. L-2,4-Diaminobutanoate <=> 1,3-Diaminopropane + CO2 (R07650, EC 4.1.1.86). Catalysed by L-2,4-diaminobutyrate decarboxylase: KI385_11500, KI385_12610.
- 1,3-Diaminopropane <=> 3-Aminopropanal. 1,3-Diaminopropane + Oxygen + H2O <=> 3-Aminopropanal + Ammonia + Hydrogen peroxide (R03139, EC 1.4.3.21). Catalysed by primary-amine oxidase: KI385_34335.
- Ectoine <=> 5-Hydroxyectoine. Ectoine + 2-Oxoglutarate + Oxygen <=> 5-Hydroxyectoine + Succinate + CO2 (R08050, EC 1.14.11.55). Catalysed by ectoine hydroxylase: thpD (KI385_11970).
- (S)-4-Hydroxymandelonitrile <=> Dhurrin. Dhurrin + H2O <=> (S)-4-Hydroxymandelonitrile + beta-D-Glucose (R10035, EC 3.2.1.21). Catalysed by beta-glucosidase: KI385_15195; beta-glucosidase: KI385_08190, KI385_16000, KI385_39195.
- Galactosylceramide <=> GM4. Galactosylceramide + N-Acetylneuraminate <=> GM4 + H2O (R04018, EC 3.2.1.18). Catalysed by sialidase-1: KI385_08255, KI385_13930, KI385_36170.
- Reduced FMN <=> FMN. Reduced FMN + NADP+ <=> FMN + NADPH + H+ (R05706, EC 1.5.1.38). Catalysed by FMN reductase: KI385_38640.
- Reduced FMN <=> Prenylated FMNH2. Dimethylallyl phosphate + Reduced FMN <=> Prenylated FMNH2 + Orthophosphate (R11225, EC 2.5.1.129). Catalysed by flavin prenyltransferase: KI385_21070.
- S-(Hydroxymethyl)glutathione <=> S-Formylglutathione. S-(Hydroxymethyl)glutathione + NAD+ <=> S-Formylglutathione + NADH + H+ (R06983, EC 1.1.1.284). Catalysed by S-(hydroxymethyl)glutathione dehydrogenase / alcohol dehydrogenase: KI385_10855, KI385_14585.
- (GalNAc)2 (GlcA)1 (S)2 <=> DWA-2. G12336 + H2O <=> DWA-2 + N-Acetylgalactosamine 4-sulfate (R07825, EC 3.2.1.35). Catalysed by hyaluronoglucosaminidase: KI385_08385, KI385_16600, KI385_35405.
- D-Galacturonate <=> D-Galactaro-1,5-lactone. D-Galacturonate + NAD+ <=> D-Galactaro-1,5-lactone + NADH + H+ (R10841, EC 1.1.1.203). Catalysed by uronate dehydrogenase: KI385_12035.
- dTDP-3-amino-2,3,6-trideoxy-C-methyl-D-erythro-hexopyranos-4-ulose <=> dTDP-L-4-oxovancosamine (R06628, EC 5.1.3.-). Catalysed by 5-epimerase: KI385_25265.
- Dopamine <=> 3,4-Dihydroxyphenylacetaldehyde. Dopamine + H2O + Oxygen <=> 3,4-Dihydroxyphenylacetaldehyde + Ammonia + Hydrogen peroxide (R04300, EC 1.4.3.21, 1.4.3.4). Catalysed by monoamine oxidase: KI385_03665, KI385_38590, KI385_38600; primary-amine oxidase: KI385_34335.
- 3-Methoxytyramine <=> 3-Methoxy-4-hydroxyphenylacetaldehyde. 3-Methoxytyramine + H2O + Oxygen <=> 3-Methoxy-4-hydroxyphenylacetaldehyde + Hydrogen peroxide + Ammonia (R04890, EC 1.4.3.4). Catalysed by monoamine oxidase: KI385_03665, KI385_38590, KI385_38600.
- 5-Oxoproline <=> L-Glutamate. ATP + 5-Oxoproline + 2 H2O <=> ADP + Orthophosphate + L-Glutamate (R00251, EC 3.5.2.9). Catalysed by 5-oxoprolinase (ATP-hydrolysing): KI385_07570; 5-oxoprolinase (ATP-hydrolysing) subunit A: KI385_07555.
- Propanoate <=> Propanoyl-CoA. ATP + Propanoate + CoA <=> ADP + Orthophosphate + Propanoyl-CoA (R00920, EC 6.2.1.13). Catalysed by acetate---CoA ligase (ADP-forming): KI385_20020.
- Propanoate <=> Propanoyl-CoA. ATP + Propanoate + CoA <=> AMP + Diphosphate + Propanoyl-CoA (R00925, EC 6.2.1.1). Catalysed by acetyl-CoA synthetase: acs.
- Propanoate <=> Propanoyl phosphate. ATP + Propanoate <=> ADP + Propanoyl phosphate (R01353, EC 2.7.2.1). Catalysed by acetate kinase: KI385_30750.
- D-Tagatose 6-phosphate <=> D-Tagatose 1,6-bisphosphate. D-Tagatose 6-phosphate + ATP <=> D-Tagatose 1,6-bisphosphate + ADP (R03236, EC 2.7.1.11). Catalysed by ATP-dependent phosphofructokinase / diphosphate-dependent phosphofructokinase: KI385_13230, KI385_30760, KI385_39970.
- myo-Inositol 4-phosphate <=> myo-Inositol. myo-Inositol 4-phosphate + H2O <=> myo-Inositol + Orthophosphate (R01186, EC 3.1.3.25). Catalysed by myo-inositol-1(or 4)-monophosphatase: KI385_32975.
- Glycerone <=> Glycerone phosphate. Phosphoenolpyruvate + Glycerone <=> Pyruvate + Glycerone phosphate (R01012, EC 2.7.1.121). Catalysed by phosphoenolpyruvate---glycerone phosphotransferase subunit DhaK: dhaK (KI385_08205); phosphoenolpyruvate---glycerone phosphotransferase subunit DhaL: dhaL (KI385_01570), dhaL (KI385_08210); phosphoenolpyruvate---glycerone phosphotransferase subunit DhaM: KI385_01560, KI385_08215.
- Agmatine <=> N-Carbamoylputrescine. Agmatine + H2O <=> N-Carbamoylputrescine + Ammonia (R01416, EC 3.5.3.12). Catalysed by agmatine deiminase: KI385_31390, KI385_40645.
- 4-Aminobutyraldehyde <=> 4-Aminobutanoate. 4-Aminobutyraldehyde + NADP+ + H2O <=> 4-Aminobutanoate + NADPH + H+ (R01986, EC 1.2.1.3). Catalysed by aldehyde dehydrogenase (NAD+): KI385_10860, KI385_14685, KI385_25615, KI385_28440, KI385_35985.
- 4-Aminobutyraldehyde <=> 4-Aminobutanoate. 4-Aminobutyraldehyde + NAD+ + H2O <=> 4-Aminobutanoate + NADH + H+ (R02549, EC 1.2.1.3). Catalysed by aldehyde dehydrogenase (NAD+): KI385_10860, KI385_14685, KI385_25615, KI385_28440, KI385_35985.
- N-Methylputrescine <=> 1-Methylpyrrolinium. N-Methylputrescine + Oxygen + H+ <=> 1-Methylpyrrolinium + Hydrogen peroxide + Ammonia (R04027, EC 1.4.3.21). Catalysed by primary-amine oxidase: KI385_34335.
- Putrescine <=> N-Acetylputrescine. Acetyl-CoA + Putrescine <=> CoA + N-Acetylputrescine (R01154, EC 2.3.1.57). Catalysed by diamine N-acetyltransferase: KI385_19390.
- L-Noradrenaline <=> 3,4-Dihydroxymandelaldehyde. L-Noradrenaline + H2O + Oxygen <=> 3,4-Dihydroxymandelaldehyde + Ammonia + Hydrogen peroxide (R02532, EC 1.4.3.4). Catalysed by monoamine oxidase: KI385_03665, KI385_38590, KI385_38600.
- 3,4-Dihydroxymandelaldehyde <=> L-Adrenaline. L-Adrenaline + H2O + Oxygen <=> 3,4-Dihydroxymandelaldehyde + Methylamine + Hydrogen peroxide (R02919, EC 1.4.3.4). Catalysed by monoamine oxidase: KI385_03665, KI385_38590, KI385_38600.
- L-Metanephrine <=> 3-Methoxy-4-hydroxyphenylglycolaldehyde. L-Metanephrine + H2O + Oxygen <=> 3-Methoxy-4-hydroxyphenylglycolaldehyde + Hydrogen peroxide + Methylamine (R04894, EC 1.4.3.4). Catalysed by monoamine oxidase: KI385_03665, KI385_38590, KI385_38600.
- 3,4-Dihydroxymandelaldehyde <=> 3,4-Dihydroxyphenylethyleneglycol. 3,4-Dihydroxyphenylethyleneglycol + NAD+ <=> 3,4-Dihydroxymandelaldehyde + NADH + H+ (R04880, EC 1.1.1.1). Catalysed by S-(hydroxymethyl)glutathione dehydrogenase / alcohol dehydrogenase: KI385_10855, KI385_14585; alcohol dehydrogenase, propanol-preferring: KI385_02810, KI385_05520.
- L-Normetanephrine <=> 3-Methoxy-4-hydroxyphenylglycolaldehyde. L-Normetanephrine + H2O + Oxygen <=> 3-Methoxy-4-hydroxyphenylglycolaldehyde + Ammonia + Hydrogen peroxide (R04893, EC 1.4.3.4). Catalysed by monoamine oxidase: KI385_03665, KI385_38590, KI385_38600.
- Creatinine <=> Creatine. Creatinine + H2O <=> Creatine (R01884, EC 3.5.2.10). Catalysed by creatinine amidohydrolase: KI385_04180.
- Creatinine <=> N-Methylhydantoin. Creatinine + H2O <=> N-Methylhydantoin + Ammonia (R02922, EC 3.5.4.21). Catalysed by cytosine/creatinine deaminase: KI385_20625; cytosine/creatinine deaminase: KI385_21100.
- N-Methylhydantoin <=> N-Carbamoylsarcosine. ATP + N-Methylhydantoin + 2 H2O <=> ADP + Orthophosphate + N-Carbamoylsarcosine (R03187, EC 3.5.2.14). Catalysed by N-methylhydantoinase A: KI385_42240; N-methylhydantoinase B: KI385_42235.
- L-Glutamate 5-semialdehyde <=> L-Glutamate. L-Glutamate 5-semialdehyde + NAD+ + H2O <=> L-Glutamate + NADH + H+ (R00245, EC 1.2.1.88). Catalysed by 1-pyrroline-5-carboxylate dehydrogenase: pruA.
- Lactose <=> alpha-D-Glucose + D-Galactose. Lactose + H2O <=> alpha-D-Glucose + D-Galactose (R01678, EC 3.2.1.23). Catalysed by beta-galactosidase: KI385_37635.
- Raffinose <=> Sucrose. Raffinose + H2O <=> D-Galactose + Sucrose (R01103, EC 3.2.1.22). Catalysed by alpha-galactosidase: KI385_07730, KI385_08740, KI385_37250.
- Melibiose <=> D-Glucose. Melibiose + H2O <=> D-Galactose + D-Glucose (R01101, EC 3.2.1.22). Catalysed by alpha-galactosidase: KI385_07730, KI385_08740, KI385_37250.
- D-Gal alpha 1->6D-Gal alpha 1->6D-Glucose <=> D-Galactose. D-Gal alpha 1->6D-Gal alpha 1->6D-Glucose + H2O <=> D-Galactose + Melibiose (R05549, EC 3.2.1.22). Catalysed by alpha-galactosidase: KI385_07730, KI385_08740, KI385_37250.
- Raffinose <=> Stachyose. Stachyose + H2O <=> Raffinose + D-Galactose (R03634, EC 3.2.1.22). Catalysed by alpha-galactosidase: KI385_07730, KI385_08740, KI385_37250.
- sn-Glycerol 3-phosphate <=> Glycerol. sn-Glycerol 3-phosphate + H2O <=> Glycerol + Orthophosphate (R00841, EC 3.1.3.21). Catalysed by glycerol-1-phosphatase: KI385_11490.
- sn-Glycerol 3-phosphate <=> Glycerone phosphate. sn-Glycerol 3-phosphate + NAD+ <=> Glycerone phosphate + NADH + H+ (R00842, EC 1.1.1.94). Catalysed by glycerol-3-phosphate dehydrogenase (NAD(P)+): KI385_31580.
- sn-Glycerol 3-phosphate <=> Glycerone phosphate. sn-Glycerol 3-phosphate + NADP+ <=> Glycerone phosphate + NADPH + H+ (R00844, EC 1.1.1.94). Catalysed by glycerol-3-phosphate dehydrogenase (NAD(P)+): KI385_31580.
- sn-Glycerol 3-phosphate <=> Glycerol. ATP + Glycerol <=> ADP + sn-Glycerol 3-phosphate (R00847, EC 2.7.1.30). Catalysed by glycerol kinase: glpK (KI385_07440), glpK (KI385_10415), KI385_32505, glpK (KI385_34240).
- sn-Glycerol 3-phosphate <=> Glycerone phosphate. sn-Glycerol 3-phosphate + FAD <=> Glycerone phosphate + FADH2 (R00848, EC 1.1.5.3). Catalysed by glycerol-3-phosphate dehydrogenase: KI385_10420, KI385_20130, KI385_32510.
- Acylglycerone phosphate <=> O-Alkylglycerone phosphate. Acylglycerone phosphate + Long-chain alcohol <=> O-Alkylglycerone phosphate + Long-chain acid anion (R04311, EC 2.5.1.26). Catalysed by alkyldihydroxyacetonephosphate synthase: KI385_32515.
- N-Acetyl-D-glucosamine 6-phosphate <=> D-Glucosamine 6-phosphate. N-Acetyl-D-glucosamine 6-phosphate + H2O <=> D-Glucosamine 6-phosphate + Acetate (R02059, EC 3.5.1.25). Catalysed by N-acetylglucosamine-6-phosphate deacetylase: nagA (KI385_26985).
- N-Acetyl-D-glucosamine 6-phosphate <=> N-Acetylmuramic acid 6-phosphate. (R)-Lactate + N-Acetyl-D-glucosamine 6-phosphate <=> N-Acetylmuramic acid 6-phosphate + H2O (R08555, EC 4.2.1.126). Catalysed by N-acetylmuramic acid 6-phosphate etherase: murQ (KI385_27120).
- Lactosylceramide <=> Globotriaosylceramide. H2O + Globotriaosylceramide <=> D-Galactose + Lactosylceramide (R05961, EC 3.2.1.22). Catalysed by alpha-galactosidase: KI385_07730, KI385_08740, KI385_37250.
- Globotriaosylceramide <=> Globoside. H2O + Globoside <=> N-Acetyl-D-galactosamine + Globotriaosylceramide (R05963, EC 3.2.1.52). Catalysed by hexosaminidase: KI385_17225, KI385_18010, KI385_28230.
- GM3 <=> GM2. GM2 + H2O <=> GM3 + N-Acetyl-D-galactosamine (R06004, EC 3.2.1.52). Catalysed by hexosaminidase: KI385_17225, KI385_18010, KI385_28230.
- CDP-diacylglycerol <=> Phosphatidylglycerophosphate. CDP-diacylglycerol + sn-Glycerol 3-phosphate <=> CMP + Phosphatidylglycerophosphate (R01801, EC 2.7.8.5). Catalysed by CDP-diacylglycerol---glycerol-3-phosphate 3-phosphatidyltransferase: pgsA (KI385_32370).
- CDP-diacylglycerol + Phosphatidylglycerol <=> Cardiolipin. Phosphatidylglycerol + CDP-diacylglycerol <=> Cardiolipin + CMP (R02030, EC 2.7.8.41). Catalysed by cardiolipin synthase (CMP-forming): KI385_07330.
- D-Glucose 6-phosphate <=> D-Glucose. ATP + D-Glucose <=> ADP + D-Glucose 6-phosphate (R00299, EC 2.7.1.2). Catalysed by glucokinase: KI385_08750, KI385_13265, KI385_26990, KI385_35480.
- D-Glucose 6-phosphate <=> D-Fructose 6-phosphate (R00771, EC 5.3.1.9). Catalysed by glucose-6-phosphate isomerase: pgi; glucose-6-phosphate isomerase, archaeal: KI385_38840.
- D-Glucose 6-phosphate <=> 1D-myo-Inositol 3-phosphate (R07324, EC 5.5.1.4). Catalysed by myo-inositol-1-phosphate synthase: KI385_23335.
- D-Ornithine <=> D-Arginine. D-Arginine + H2O <=> D-Ornithine + Urea (R02458, EC 3.5.3.10). Catalysed by guanidinobutyrase / D-arginase: speB (KI385_17155).
- Lactosylceramide <=> Glucosylceramide. Lactosylceramide + H2O <=> Glucosylceramide + D-Galactose (R03355, EC 3.2.1.23). Catalysed by beta-galactosidase: KI385_37635.
- Lactosylceramide sulfate <=> Gangliotriaosylceramide-II3 sulfate. Gangliotriaosylceramide-II3 sulfate + H2O <=> Lactosylceramide sulfate + N-Acetyl-D-galactosamine (R12963, EC 3.2.1.52). Catalysed by hexosaminidase: KI385_17225, KI385_18010, KI385_28230.
- Glutathione <=> Cys-Gly. Glutathione + H2O <=> Cys-Gly + L-Glutamate (R00494, EC 3.4.19.13). Catalysed by gamma-glutamyltranspeptidase / glutathione hydrolase: ggt (KI385_35650), KI385_35725.
- Cys-Gly <=> Glycine + L-Cysteine. Cys-Gly + H2O <=> L-Cysteine + Glycine (R00899, EC 3.4.11.1, 3.4.11.2). Catalysed by leucyl aminopeptidase: KI385_13500; aminopeptidase N: pepN (KI385_12615), pepN (KI385_16520), pepN (KI385_16545).
- Glutathione <=> (5-L-Glutamyl)-L-amino acid. Glutathione + L-Amino acid <=> Cys-Gly + (5-L-Glutamyl)-L-amino acid (R01262, EC 2.3.2.2). Catalysed by gamma-glutamyltranspeptidase / glutathione hydrolase: ggt, KI385_35725.
- R-S-Glutathione <=> R-S-Cysteinylglycine. R-S-Glutathione + H2O <=> R-S-Cysteinylglycine + L-Glutamate (R03916, EC 2.3.2.2). Catalysed by gamma-glutamyltranspeptidase / glutathione hydrolase: ggt, KI385_35725.
- R-S-Cysteinylglycine <=> S-Substituted L-cysteine. R-S-Cysteinylglycine + H2O <=> S-Substituted L-cysteine + Glycine (R04951, EC 3.4.11.1, 3.4.11.2). Catalysed by leucyl aminopeptidase: KI385_13500; aminopeptidase N: pepN.
- Glutathione disulfide <=> Glutathione. Hydrogen peroxide + 2 Glutathione <=> Glutathione disulfide + 2 H2O (R00274, EC 1.11.1.9). Catalysed by glutathione peroxidase: KI385_06535.
- L-Fuculose 1-phosphate <=> Glycerone phosphate. L-Fuculose 1-phosphate <=> Glycerone phosphate + (S)-Lactaldehyde (R02262, EC 4.1.2.17). Catalysed by L-fuculose-phosphate aldolase: KI385_11870.
- L-Fucose <=> L-Fucono-1,5-lactone. L-Fucose + NAD+ <=> L-Fucono-1,5-lactone + NADH + H+ (R08926, EC 1.1.1.122). Catalysed by D-threo-aldose 1-dehydrogenase: KI385_07090, KI385_10445.
- L-Fucono-1,5-lactone <=> L-Fuconate. L-Fucono-1,5-lactone + H2O <=> L-Fuconate (R10689, EC 3.1.1.120). Catalysed by L-fucono-1,5-lactonase: KI385_10440.
- (2S)-2,3-Dihydroxypropane-1-sulfonate <=> 2-Oxo-3-hydroxypropane-1-sulfonate. (2S)-2,3-Dihydroxypropane-1-sulfonate + NADP+ <=> 2-Oxo-3-hydroxypropane-1-sulfonate + NADPH + H+ (R13574, EC 1.1.1.-). Catalysed by (S)-2,3-Dihydroxypropane-1-sulfonate 2-dehydrogenase: KI385_08895.
- Nitroalkane <=> Nitrite. Ethylnitronate + Oxygen + Reduced FMN <=> Acetaldehyde + Nitrite + FMN + H2O (R00025, EC 1.13.12.16). Catalysed by nitronate monooxygenase: KI385_16105, KI385_38000.
- Peptide <=> L-Proline. Peptide + H2O <=> L-Proline + Peptide (R00135, EC 3.4.11.5). Catalysed by proline iminopeptidase: KI385_17970, pip (KI385_35755), pip (KI385_43000).
- 4-Hydroxy-2-oxoglutarate <=> Glyoxylate. 4-Hydroxy-2-oxoglutarate <=> Pyruvate + Glyoxylate (R00470, EC 4.1.3.42). Catalysed by 2-dehydro-3-deoxyphosphogluconate aldolase / (4S)-4-hydroxy-2-oxoglutarate aldolase: eda, KI385_14990, KI385_38820.
- L-Asparagine <=> L-Aspartate. ATP + L-Aspartate + L-Glutamine + H2O <=> AMP + Diphosphate + L-Asparagine + L-Glutamate (R00578, EC 6.3.5.4). Catalysed by asparagine synthase (glutamine-hydrolysing): KI385_02520, asnB (KI385_03410), asnB (KI385_11075), asnB (KI385_25160).
- ITP <=> IMP. ITP + H2O <=> IMP + Diphosphate (R00720, EC 3.6.1.66). Catalysed by XTP/dITP diphosphohydrolase: rdgB.
- ITP <=> IDP. ATP + IDP <=> ADP + ITP (R00722, EC 2.7.4.6). Catalysed by nucleoside-diphosphate kinase: ndk.
- Ethanol <=> Acetaldehyde. Ethanol + NAD+ <=> Acetaldehyde + NADH + H+ (R00754, EC 1.1.1.1). Catalysed by S-(hydroxymethyl)glutathione dehydrogenase / alcohol dehydrogenase: KI385_10855, KI385_14585; alcohol dehydrogenase, propanol-preferring: KI385_02810, KI385_05520.
- Dolichyl phosphate D-mannose <=> GDP-mannose + Dolichyl phosphate. GDP-mannose + Dolichyl phosphate <=> GDP + Dolichyl phosphate D-mannose (R01009, EC 2.4.1.83). Catalysed by dolichol-phosphate mannosyltransferase: KI385_25435, KI385_38925.
- D-Ribose <=> D-Ribose 5-phosphate. ATP + D-Ribose <=> ADP + D-Ribose 5-phosphate (R01051, EC 2.7.1.15). Catalysed by ribokinase: KI385_15220.
- 5-Methylcytosine <=> Thymine. 5-Methylcytosine + H2O <=> Thymine + Ammonia (R01411, EC 3.5.4.1). Catalysed by cytosine/creatinine deaminase: KI385_20625; cytosine/creatinine deaminase: KI385_21100.
- D-Xylose <=> D-Xylulose (R01432, EC 5.3.1.5). Catalysed by xylose isomerase: xylA.
- Cob(I)alamin <=> Cobamide coenzyme. ATP + Cob(I)alamin <=> Triphosphate + Cobamide coenzyme (R01492, EC 2.5.1.17). Catalysed by cob(I)alamin adenosyltransferase: KI385_30530; cob(I)alamin adenosyltransferase: cobO.
- Deoxycytidine <=> dCMP. dCMP + H2O <=> Deoxycytidine + Orthophosphate (R01664, EC 3.1.3.5). Catalysed by 5'-nucleotidase: KI385_09925, KI385_26645; 5'-nucleotidase: KI385_17510.
- Pyridoxal <=> Pyridoxine. Pyridoxine + NADP+ <=> Pyridoxal + NADPH + H+ (R01708, EC 1.1.1.65). Catalysed by pyridoxine 4-dehydrogenase: KI385_00685, KI385_15590.
- Pyridoxal <=> Pyridoxamine. Pyridoxamine + H2O + Oxygen <=> Pyridoxal + Ammonia + Hydrogen peroxide (R01710, EC 1.4.3.5). Catalysed by pyridoxamine 5'-phosphate oxidase: KI385_20000, pdxH.
- Pyridoxal <=> Pyridoxine. Pyridoxine + Oxygen <=> Pyridoxal + Hydrogen peroxide (R01711, EC 1.4.3.5). Catalysed by pyridoxamine 5'-phosphate oxidase: KI385_20000, pdxH.
- (R)-S-Lactoylglutathione <=> (R)-Lactate. (R)-S-Lactoylglutathione + H2O <=> Glutathione + (R)-Lactate (R01736, EC 3.1.2.6). Catalysed by hydroxyacylglutathione hydrolase: KI385_09610.
- O-Acetyl-L-homoserine <=> L-Homocysteine. O-Acetyl-L-homoserine + Thiosulfate + Thioredoxin + H+ <=> L-Homocysteine + Sulfite + Thioredoxin disulfide + Acetate (R02026). Catalysed by cystathionine gamma-synthase: KI385_28665.
- Imidazole-4-acetaldehyde <=> Imidazole-4-acetate. Imidazole-4-acetaldehyde + NAD+ + H2O <=> Imidazole-4-acetate + NADH + H+ (R04065, EC 1.2.1.3). Catalysed by aldehyde dehydrogenase (NAD+): KI385_10860, KI385_14685, KI385_25615, KI385_28440, KI385_35985.
- N-Methylhistamine <=> Methylimidazole acetaldehyde. N-Methylhistamine + H2O + Oxygen <=> Methylimidazole acetaldehyde + Ammonia + Hydrogen peroxide (R04674, EC 1.4.3.4). Catalysed by monoamine oxidase: KI385_03665, KI385_38590, KI385_38600.
- Mannitol <=> D-Mannitol 1-phosphate. D-Mannitol 1-phosphate + H2O <=> Mannitol + Orthophosphate (R02167, EC 3.1.3.22). Catalysed by mannitol-1-/sugar-/sorbitol-6-phosphatase: KI385_01155, KI385_14815.
- Nicotinamide-beta-riboside <=> Nicotinamide. Nicotinamide-beta-riboside + Orthophosphate <=> Nicotinamide + alpha-D-Ribose 1-phosphate (R02294, EC 2.4.2.1). Catalysed by purine-nucleoside phosphorylase: KI385_28460.
- Nicotinamide-beta-riboside <=> Nicotinamide D-ribonucleotide. Nicotinamide D-ribonucleotide + H2O <=> Nicotinamide-beta-riboside + Orthophosphate (R02323, EC 3.1.3.5). Catalysed by 5'-nucleotidase: KI385_09925, KI385_26645; 5'-nucleotidase: KI385_17510.
- Nicotinamide D-ribonucleotide <=> NAD+. NAD+ + H2O <=> AMP + Nicotinamide D-ribonucleotide (R00103, EC 3.6.1.22). Catalysed by NAD+ diphosphatase: nudC.
- Nicotinamide D-ribonucleotide <=> NAD+. ATP + Nicotinamide D-ribonucleotide <=> Diphosphate + NAD+ (R00137, EC 2.7.7.18). Catalysed by nicotinate-nucleotide adenylyltransferase: nadD.
- Nicotinamide D-ribonucleotide <=> Nicotinate D-ribonucleotide. Nicotinamide D-ribonucleotide + H2O <=> Nicotinate D-ribonucleotide + Ammonia (R02322, EC 3.5.1.42). Catalysed by nicotinamide-nucleotide amidase: KI385_32375.
- Deoxycytidine <=> Deoxyuridine. Deoxycytidine + H2O <=> Deoxyuridine + Ammonia (R02485, EC 3.5.4.5). Catalysed by cytidine deaminase: KI385_04485, KI385_28345.
- Deoxyuridine <=> dUMP. ATP + Deoxyuridine <=> ADP + dUMP (R02099, EC 2.7.1.21). Catalysed by thymidine kinase: KI385_32935.
- Deoxyuridine <=> dUMP. dUMP + H2O <=> Deoxyuridine + Orthophosphate (R02102, EC 3.1.3.5). Catalysed by 5'-nucleotidase: KI385_09925, KI385_26645; 5'-nucleotidase: KI385_17510.
- Deoxyuridine <=> Uracil. Deoxyuridine + Orthophosphate <=> Uracil + 2-Deoxy-D-ribose 1-phosphate (R02484, EC 2.4.2.4, 2.4.2.1). Catalysed by thymidine phosphorylase: KI385_28350; purine-nucleoside phosphorylase: KI385_28460.
- Prostaglandin F2alpha <=> Prostaglandin E2. Prostaglandin F2alpha + NADP+ <=> Prostaglandin E2 + NADPH + H+ (R02581, EC 1.1.1.184, 1.1.1.189). Catalysed by carbonyl reductase 1: KI385_43255.
- beta-D-Fructose 6-phosphate <=> alpha-D-Glucose 6-phosphate. alpha-D-Glucose 6-phosphate <=> beta-D-Fructose 6-phosphate (R02740, EC 5.3.1.9). Catalysed by glucose-6-phosphate isomerase: pgi; glucose-6-phosphate isomerase, archaeal: KI385_38840.
